One subsystem of AC (cumbof/muODE), a genome-scale metabolic model of an organism or community that the file does not name: 4 reactions and 3 genes.

1. 5-phosphoribosylamine:diphosphate phospho-alpha-D-ribosyltransferase (glutamate-amidating), EC 2.4.2.14
   H2O + L-Glutamine + PRPP => PPi + H+ + L-Glutamate + 5-Phosphoribosylamine  (cytosol)
   Genes: CP102254_1_835

2. 5-Phospho-D-ribosylamine:glycine ligase (ADP-forming), EC 6.3.4.13
   ATP + Glycine + 5-Phosphoribosylamine => Phosphate + H+ + ADP + GAR  (cytosol)
   Genes: CP102254_1_2445

3. 5'-Phosphoribosylformylglycinamide:L-glutamine amido-ligase (ADP-forming), EC 6.3.5.3
   H2O + ATP + L-Glutamine + N-Formyl-GAR => Phosphate + H+ + ADP + L-Glutamate + 5'-Phosphoribosylformylglycinamidine  (cytosol)

4. 2-(Formamido)-N1-(5-phosphoribosyl)acetamidine cyclo-ligase (ADP-forming), EC 6.3.3.1
   ATP + 5'-Phosphoribosylformylglycinamidine => Phosphate + H+ + ADP + AIR  (cytosol)
   Genes: CP102254_1_2447

Genes: CP102254_1_835, CP102254_1_2445, CP102254_1_2447

Subsystem: 5-aminoimidazole ribonucleotide biosynthesis II